formaldehyde assimilation II (assimilatory RuMP Cycle) in an organism or community that the file does not name
Subsystem of B_wexlerae (DriesClose/Validation-PaRMMoSaHN), a genome-scale metabolic model of an organism or community that the file does not name. It holds 22 reactions and 6 genes.

1. D-Ribulose-5-phosphate 3-epimerase (rxn01116_c0), EC 5.1.3.1
   D-Ribulose5-phosphate <-> D-Xylulose5-phosphate  (cytosol)
   Genes: KMAKEL_12820

2. ATP:Sedoheptulose 7-phosphate 1-phosphotransferase (rxn01343_c0), EC 2.7.1.11
   ATP + Sedoheptulose7-phosphate -> H+ + ADP + Sedoheptulose 1,7-bisphosphate  (cytosol)
   Genes: KMAKEL_06365 or KMAKEL_07600

3. Sedoheptulose 1,7-bisphosphate D-glyceraldehyde-3-phosphate-lyase (rxn01334_c0), EC 4.1.2.13, 4.1.2.7
   Sedoheptulose 1,7-bisphosphate <-> Glycerone-phosphate + D-Erythrose4-phosphate  (cytosol)
   Genes: KMAKEL_03410

4. D-fructose-1,6-bisphosphate D-glyceraldehyde-3-phosphate-lyase (glycerone-phosphate-forming) (rxn00786_c0), EC 4.1.2.13, 4.1.2.7
   D-fructose-1,6-bisphosphate <-> Glycerone-phosphate + Glyceraldehyde3-phosphate  (cytosol)
   Genes: KMAKEL_03410

5. D-Fructose 1-phosphate D-glyceraldehyde-3-phosphate-lyase (rxn01870_c0), EC 4.1.2.13, 4.1.2.7
   D-fructose-1-phosphate <-> Glycerone-phosphate + D-Glyceraldehyde  (cytosol)
   Genes: KMAKEL_03410

6. beta-D-fructose-1,6-bisphosphate D-glyceraldehyde-3-phosphate-lyase (glycerone-phosphate-forming) (rxn15116_c0), EC 4.1.2.13, 4.1.2.7
   1,6-di-O-phosphonato-beta-D-fructofuranose <-> Glycerone-phosphate + Glyceraldehyde3-phosphate  (cytosol)
   Genes: KMAKEL_03410

7. sedoheptulose-7-phosphate:D-glyceraldehyde-3-phosphate glyceronetransferase (rxn01333_c0), EC 2.2.1.2
   Glyceraldehyde3-phosphate + Sedoheptulose7-phosphate <-> D-fructose-6-phosphate + D-Erythrose4-phosphate  (cytosol)
   Genes: KMAKEL_06340

8. ATP:D-fructose-6-phosphate 1-phosphotransferase (rxn00545_c0), EC 2.7.1.11
   ATP + D-fructose-6-phosphate -> H+ + ADP + D-fructose-1,6-bisphosphate  (cytosol)
   Genes: KMAKEL_06365 or KMAKEL_07600

9. CTP:D-fructose-6-phosphate 1-phosphotransferase (rxn00554_c0), EC 2.7.1.11
   CTP + D-fructose-6-phosphate -> H+ + CDP + D-fructose-1,6-bisphosphate  (cytosol)
   Genes: KMAKEL_06365 or KMAKEL_07600

10. UTP:D-fructose-6-phosphate 1-phosphotransferase (rxn00556_c0), EC 2.7.1.11
   UTP + D-fructose-6-phosphate -> H+ + UDP + D-fructose-1,6-bisphosphate  (cytosol)
   Genes: KMAKEL_06365 or KMAKEL_07600

11. ITP:D-fructose-6-phosphate 1-phosphotransferase (rxn00557_c0), EC 2.7.1.11
   ITP + D-fructose-6-phosphate -> H+ + IDP + D-fructose-1,6-bisphosphate  (cytosol)
   Genes: KMAKEL_06365 or KMAKEL_07600

12. CTP:Sedoheptulose 7-phosphate 1-phosphotransferase (rxn01346_c0), EC 2.7.1.11
   CTP + Sedoheptulose7-phosphate -> H+ + CDP + Sedoheptulose 1,7-bisphosphate  (cytosol)
   Genes: KMAKEL_06365 or KMAKEL_07600

13. UTP:Sedoheptulose 7-phosphate 1-phosphotransferase (rxn01347_c0), EC 2.7.1.11
   UTP + Sedoheptulose7-phosphate -> H+ + UDP + Sedoheptulose 1,7-bisphosphate  (cytosol)
   Genes: KMAKEL_06365 or KMAKEL_07600

14. ITP:Sedoheptulose 7-phosphate 1-phosphotransferase (rxn01348_c0), EC 2.7.1.11
   ITP + Sedoheptulose7-phosphate -> H+ + IDP + Sedoheptulose 1,7-bisphosphate  (cytosol)
   Genes: KMAKEL_06365 or KMAKEL_07600

15. ATP:D-tagatose-6-phosphate 1-phosphotransferase (rxn02314_c0), EC 2.7.1.11
   ATP + D-Tagatose 6-phosphate -> H+ + ADP + D-Tagatose 1,6-biphosphate  (cytosol)
   Genes: KMAKEL_06365 or KMAKEL_07600 or KMAKEL_17860

16. CTP:D-Tagatose 6-phosphate 1-phosphotransferase (rxn02315_c0), EC 2.7.1.11
   CTP + D-Tagatose 6-phosphate -> H+ + CDP + D-Tagatose 1,6-biphosphate  (cytosol)
   Genes: KMAKEL_06365 or KMAKEL_07600

17. UTP:D-Tagatose 6-phosphate 1-phosphotransferase (rxn02316_c0), EC 2.7.1.11
   UTP + D-Tagatose 6-phosphate -> H+ + UDP + D-Tagatose 1,6-biphosphate  (cytosol)
   Genes: KMAKEL_06365 or KMAKEL_07600

18. ITP:D-Tagatose 6-phosphate 1-phosphotransferase (rxn02317_c0), EC 2.7.1.11
   ITP + D-Tagatose 6-phosphate -> H+ + IDP + D-Tagatose 1,6-biphosphate  (cytosol)
   Genes: KMAKEL_06365 or KMAKEL_07600

19. CTP:D-fructose-6-phosphate 1-phosphotransferase (rxn15063_c0), EC 2.7.1.11
   CTP + 6-O-phosphonato-beta-D-fructofuranose -> H+ + CDP + 1,6-di-O-phosphonato-beta-D-fructofuranose  (cytosol)
   Genes: KMAKEL_06365 or KMAKEL_07600

20. UTP:D-fructose-6-phosphate 1-phosphotransferase (rxn15065_c0), EC 2.7.1.11
   UTP + 6-O-phosphonato-beta-D-fructofuranose -> H+ + UDP + 1,6-di-O-phosphonato-beta-D-fructofuranose  (cytosol)
   Genes: KMAKEL_06365 or KMAKEL_07600

21. ITP:D-fructose-6-phosphate 1-phosphotransferase (rxn15066_c0), EC 2.7.1.11
   ITP + 6-O-phosphonato-beta-D-fructofuranose -> H+ + IDP + 1,6-di-O-phosphonato-beta-D-fructofuranose  (cytosol)
   Genes: KMAKEL_06365 or KMAKEL_07600

22. ATP:D-fructose-6-phosphate 1-phosphotransferase (rxn15493_c0), EC 2.7.1.11
   ATP + 6-O-phosphonato-beta-D-fructofuranose -> H+ + ADP + 1,6-di-O-phosphonato-beta-D-fructofuranose  (cytosol)
   Genes: KMAKEL_06365 or KMAKEL_07600

Genes: KMAKEL_06365, KMAKEL_07600, KMAKEL_03410, KMAKEL_12820, KMAKEL_06340, KMAKEL_17860